AGORA2 Escherichia coli P0299917 10: Terpenoid backbone biosynthesis
Organism: Escherichia coli P0299917 10
16 reactions and 9 genes.

- Glyceraldehyde 3-phosphate + H+ + Pyruvate => CO2 + 1-deoxy-D-xylulose 5-phosphate in the cytosol. 1-deoxy-D-xylulose 5-phosphate synthase (EC 4.1.3.37), encoded by 1116056.3.1136.peg. MetaNetX MNXR55306.
- 1-deoxy-D-xylulose 5-phosphate + H+ + NADPH <=> 2-C-methyl-D-erythritol 4-phosphate + NADP+ in the cytosol. 1-deoxy-D-xylulose reductoisomerase, reversible (EC 1.1.1.267), encoded by ECP029991710_RS21800. MetaNetX MNXR1818.
- 2-C-methyl-D-erythritol 4-phosphate + CTP + H+ => 4-(cytidine 5-diphospho)-2-C-methyl-D-erythritol + Diphosphate in the cytosol. 2-C-methyl-D-erythritol 4-phosphate cytidylyltransferase (EC 2.7.7.60), encoded by ECP029991710_RS08425. MetaNetX MNXR69431.
- 4-(cytidine 5-diphospho)-2-C-methyl-D-erythritol + ATP => 2-phospho-4-(cytidine 5-diphospho)-2-C-methyl-D-erythritol + ADP + H+ in the cytosol. 4-(cytidine 5-diphospho)-2-C-methyl-D-erythritol kinase (EC 2.7.1.148), encoded by ECP029991710_RS15980. MetaNetX MNXR1102.
- 2-phospho-4-(cytidine 5-diphospho)-2-C-methyl-D-erythritol => 2-C-methyl-D-erythritol 2,4-cyclodiphosphate + CMP in the cytosol. 2-C-methyl-D-erythritol 2,4-cyclodiphosphate synthase (EC 4.6.1.12), encoded by ECP029991710_RS08430. MetaNetX MNXR3474.
- 2-C-methyl-D-erythritol 2,4-cyclodiphosphate + NADH => 1-hydroxy-2-methyl-2-(E)-butenyl 4-diphosphate + H2O + NAD+ in the cytosol. 2C-methyl-D-erythritol 2,4 cyclodiphosphate dehydratase (EC 1.17.7.1), encoded by ECP029991710_RS09535. MetaNetX MNXR55700.
- 1-hydroxy-2-methyl-2-(E)-butenyl 4-diphosphate + H+ + NADH => Dimethylallyl diphosphate + H2O + NAD+ in the cytosol. 1-hydroxy-2-methyl-2-(E)-butenyl 4-diphosphate reductase (dmpp) (EC 1.17.1.2), encoded by ECP029991710_RS22490. MetaNetX MNXR68731.
- 1-hydroxy-2-methyl-2-(E)-butenyl 4-diphosphate + H+ + NADPH <=> Dimethylallyl diphosphate + H2O + NADP+ in the cytosol. 4-hydroxy-3-methylbut-2-enyl diphosphate reductase (NADP), reversible (EC 1.17.1.2), encoded by ECP029991710_RS22490. MetaNetX MNXR71767.
- 1-hydroxy-2-methyl-2-(E)-butenyl 4-diphosphate + H+ + NADH => H2O + Isopentenyl diphosphate + NAD+ in the cytosol. 1-hydroxy-2-methyl-2-(E)-butenyl 4-diphosphate reductase (ipdp) (EC 1.17.1.2), encoded by ECP029991710_RS22490. MetaNetX MNXR55660.
- 2-trans,6-trans,10-trans-geranylgeranyl diphosphate(3-) + Isopentenyl diphosphate => all-trans-Pentaprenyl diphosphate + Diphosphate in the cytosol. geranylgeranyltranstransferase (EC 2.5.1.81), encoded by ECP029991710_RS06065. MetaNetX MNXR71442.
- Isopentenyl diphosphate + all-trans-Pentaprenyl diphosphate => all-trans-Hexaprenyl diphosphate + Diphosphate in the cytosol. trans-pentaprenyltranstransferase (EC 2.5.1.90), encoded by ECP029991710_RS06065. MetaNetX MNXR74519.
- all-trans-Hexaprenyl diphosphate + Isopentenyl diphosphate => all-trans-Heptaprenyl diphosphate + Diphosphate in the cytosol. trans-hexaprenyltranstransferase (EC 2.5.1.30), encoded by ECP029991710_RS06065. MetaNetX MNXR69238.
- all-trans-Heptaprenyl diphosphate + Isopentenyl diphosphate => all-trans-Octaprenyl diphosphate + Diphosphate in the cytosol. all-trans-Heptaprenyltransferase (EC 2.5.1.90), encoded by ECP029991710_RS06065. MetaNetX MNXR74518.
- Farnesyl diphosphate + 4 Isopentenyl diphosphate => all-trans-Heptaprenyl diphosphate + 4 Diphosphate in the cytosol. prenyl transferase (EC 2.5.1.30), no gene assigned.
- 1-hydroxy-2-methyl-2-(E)-butenyl 4-diphosphate + H+ + NADPH => H2O + Isopentenyl diphosphate + NADP+ in the cytosol. isopentenyl-diphosphateNAD(P)+ oxidoreductase (EC 1.17.1.2), encoded by ECP029991710_RS22490. MetaNetX MNXR57060.
- 4-hydroxybenzoate + all-trans-Nonaprenyl diphosphate; solanesyl diphosphate <=> Nonaprenyl-4-hydroxybenzoate + Diphosphate in the cytosol. solanesyl-diphosphate:4-hydroxybenzoate nonaprenyltransferase, encoded by ECP029991710_RS02010.

Genes: ECP029991710_RS15980, ECP029991710_RS22490, ECP029991710_RS21800, 1116056.3.1136.peg, ECP029991710_RS06065, ECP029991710_RS09535, ECP029991710_RS08430, ECP029991710_RS08425, ECP029991710_RS02010